Cofactor and Prosthetic Group Biosynthesis in an organism or community that the file does not name (part 1 of 2)
Subsystem of conversion (BioSystemsUM/merlinv4_paper), a genome-scale metabolic model of an organism or community that the file does not name. It holds 130 reactions and 90 genes.
The model file names no subsystems; reactions are grouped by the subsystem or pathway that their identifiers have in BiGG, VMH, KEGG or MetaCyc, so a group may be only a fragment of its pathway.

1. GDPC10H12N5O11P2+ATPC10H12N5O13P3=>AMPC10H12N5O7P+H++Guanosine3',5'-bis(diphosphate) (GDPDPK), EC 2.7.6.5
   GDP C10H12N5O11P2_C10H12N5O11P2 + ATP C10H12N5O13P3_C10H12N5O13P3 => AMP C10H12N5O7P_C10H12N5O7P + H+_H + Guanosine 3',5'-bis(diphosphate)_C10H11N5O17P4  (4)
   Genes: BP3587

2. H++Nicotinamideadeninedinucleotide-reduced+1-hydroxy-2-methyl-2-(E)-butenyl4-diphosphate=>Nicotinamideadeninedinucleotide+H2OH2O+Isopentenyldiphosphate (IPDPS), EC 1.17.1.2
   H+_H + Nicotinamide adenine dinucleotide - reduced_C21H27N7O14P2 + 1-hydroxy-2-methyl-2-(E)-butenyl 4-diphosphate_C5H9O8P2 => Nicotinamide adenine dinucleotide_C21H26N7O14P2 + H2O H2O_H2O + Isopentenyl diphosphate_C5H9O7P2  (4)
   Genes: BP1237

3. Isopentenyldiphosphate+Geranyldiphosphate=>Farnesyldiphosphate+Diphosphate (GRTT), EC 2.5.1.10
   Isopentenyl diphosphate_C5H9O7P2 + Geranyl diphosphate_C10H17O7P2 => Farnesyl diphosphate_C15H25O7P2 + Diphosphate_HO7P2  (4)
   Genes: BP2799

4. Farnesyldiphosphate+Isopentenyldiphosphate=>Diphosphate+All-trans-Octaprenyldiphosphate (OCTDPS), EC 2.5.1.90
   Farnesyl diphosphate_C15H25O7P2 + 5 Isopentenyl diphosphate_C5H9O7P2 => 5 Diphosphate_HO7P2 + All-trans-Octaprenyl diphosphate_C40H65O7P2  (4)
   Genes: BP0751

5. All-trans-Octaprenyldiphosphate+4-Hydroxybenzoate=>Diphosphate+3-Octaprenyl-4-hydroxybenzoate (HBZOPT), EC 2.5.1.39
   All-trans-Octaprenyl diphosphate_C40H65O7P2 + 4-Hydroxybenzoate_C7H5O3 => Diphosphate_HO7P2 + 3-Octaprenyl-4-hydroxybenzoate_C47H69O3  (4)
   Genes: BP3684

6. H++3-Octaprenyl-4-hydroxybenzoate=>2-Octaprenylphenol+CO2CO2 (OPHBDC), EC 4.1.1.98
   H+_H + 3-Octaprenyl-4-hydroxybenzoate_C47H69O3 => 2-Octaprenylphenol_C46H70O + CO2 CO2_CO2  (4)
   Genes: BP1060

7. H++Nicotinamideadeninedinucleotidephosphate-reduced+2-Octaprenylphenol+O2O2=>Nicotinamideadeninedinucleotidephosphate+2-Octaprenyl-6-hydroxyphenol+H2OH2O (OPHHXy)
   H+_H + Nicotinamide adenine dinucleotide phosphate - reduced_C21H26N7O17P3 + 2-Octaprenylphenol_C46H70O + O2 O2_O2 => Nicotinamide adenine dinucleotide phosphate_C21H25N7O17P3 + 2-Octaprenyl-6-hydroxyphenol_C46H70O2 + H2O H2O_H2O  (4)
   Genes: BP3269

8. 2-Octaprenyl-6-hydroxyphenol+S-Adenosyl-L-methionine=>2-Octaprenyl-6-methoxyphenol+H++S-Adenosyl-L-homocysteine (OHPHM), EC 2.1.1.222
   2-Octaprenyl-6-hydroxyphenol_C46H70O2 + S-Adenosyl-L-methionine_C15H23N6O5S => 2-Octaprenyl-6-methoxyphenol_C47H72O2 + H+_H + S-Adenosyl-L-homocysteine_C14H20N6O5S  (4)
   Genes: BP0942

9. 2-Octaprenyl-6-methoxyphenol+H++Nicotinamideadeninedinucleotidephosphate-reduced+O2O2=>Nicotinamideadeninedinucleotidephosphate+2-Octaprenyl-6-methoxy-1,4-benzoquinol+H2OH2O (OMPHHXy)
   2-Octaprenyl-6-methoxyphenol_C47H72O2 + H+_H + Nicotinamide adenine dinucleotide phosphate - reduced_C21H26N7O17P3 + O2 O2_O2 => Nicotinamide adenine dinucleotide phosphate_C21H25N7O17P3 + 2-Octaprenyl-6-methoxy-1,4-benzoquinol_C47H72O3 + H2O H2O_H2O  (4)
   Genes: BP3413

10. S-Adenosyl-L-methionine+2-Octaprenyl-6-methoxy-1,4-benzoquinol=>H++2-Octaprenyl-3-methyl-6-methoxy-1,4-benzoquinol+S-Adenosyl-L-homocysteine (OMBZLM), EC 2.1.1.201
   S-Adenosyl-L-methionine_C15H23N6O5S + 2-Octaprenyl-6-methoxy-1,4-benzoquinol_C47H72O3 => H+_H + 2-Octaprenyl-3-methyl-6-methoxy- 1,4-benzoquinol_C48H74O3 + S-Adenosyl-L-homocysteine_C14H20N6O5S  (4)
   Genes: BP0161

11. H++2-Octaprenyl-3-methyl-6-methoxy-1,4-benzoquinol+Nicotinamideadeninedinucleotidephosphate-reduced+O2O2=>Nicotinamideadeninedinucleotidephosphate+2-Octaprenyl-3-methyl-5-hydroxy-6-methoxy-1,4-benzoquinol+H2OH2O (OMMBLHXy)
   H+_H + 2-Octaprenyl-3-methyl-6-methoxy- 1,4-benzoquinol_C48H74O3 + Nicotinamide adenine dinucleotide phosphate - reduced_C21H26N7O17P3 + O2 O2_O2 => Nicotinamide adenine dinucleotide phosphate_C21H25N7O17P3 + 2-Octaprenyl-3-methyl-5-hydroxy-6-methoxy-1,4-benzoquinol_C48H74O4 + H2O H2O_H2O  (4)
   Genes: BP3269

12. S-Adenosyl-L-methionine+2-Octaprenyl-3-methyl-5-hydroxy-6-methoxy-1,4-benzoquinol=>H++Ubiquinol-8+S-Adenosyl-L-homocysteine (DMQMT), EC 2.1.1.64
   S-Adenosyl-L-methionine_C15H23N6O5S + 2-Octaprenyl-3-methyl-5-hydroxy-6-methoxy-1,4-benzoquinol_C48H74O4 => H+_H + Ubiquinol-8_C49H76O4 + S-Adenosyl-L-homocysteine_C14H20N6O5S  (4)
   Genes: BP0942

13. H++L-Glutamyl-tRNA(Glu)+Nicotinamideadeninedinucleotidephosphate-reduced=>L-Glutamate1-semialdehyde+Nicotinamideadeninedinucleotidephosphate+TRNA(Glu) (GLUTRR), EC 1.2.1.70
   H+_H + L-Glutamyl-tRNA(Glu)_C5H7NO3R + Nicotinamide adenine dinucleotide phosphate - reduced_C21H26N7O17P3 => L-Glutamate 1-semialdehyde_C5H9NO3 + Nicotinamide adenine dinucleotide phosphate_C21H25N7O17P3 + TRNA (Glu)_R  (4)
   Genes: BP0677

14. L-Glutamate1-semialdehyde<=>5-Amino-4-oxopentanoate (G1SAT), EC 5.4.3.8
   L-Glutamate 1-semialdehyde_C5H9NO3 <=> 5-Amino-4-oxopentanoate_C5H9NO3  (4)
   Genes: BP0315

15. 5-Amino-4-oxopentanoate=>H++H2OH2O+Porphobilinogen (PPBNGS), EC 4.2.1.24
   2 5-Amino-4-oxopentanoate_C5H9NO3 => H+_H + 2 H2O H2O_H2O + Porphobilinogen_C10H13N2O4  (4)
   Genes: BP3648

16. H++Nicotinamideadeninedinucleotidephosphate-reduced+5-Amino-6-(5'-phosphoribosylamino)uracil=>Nicotinamideadeninedinucleotidephosphate+5-Amino-6-(5'-phosphoribitylamino)uracil (APRAUR), EC 1.1.1.193
   H+_H + Nicotinamide adenine dinucleotide phosphate - reduced_C21H26N7O17P3 + 5-Amino-6-(5'-phosphoribosylamino)uracil_C9H13N4O9P => Nicotinamide adenine dinucleotide phosphate_C21H25N7O17P3 + 5-Amino-6-(5'-phosphoribitylamino)uracil_C9H15N4O9P  (4)
   Genes: BP2948

17. 2-C-methyl-D-erythritol2,4-cyclodiphosphate+H++Flavodoxinreduced=>H2OH2O+Flavodoxinsemioxidized+1-hydroxy-2-methyl-2-(E)-butenyl4-diphosphate (MECDPDH5)
   2-C-methyl-D-erythritol 2,4-cyclodiphosphate_C5H10O9P2 + H+_H + 2 Flavodoxin reduced_XH => H2O H2O_H2O + 2 Flavodoxin semi oxidized_XH + 1-hydroxy-2-methyl-2-(E)-butenyl 4-diphosphate_C5H9O8P2  (4)
   Genes: BP2199

18. H++Nicotinamideadeninedinucleotide-reduced+1-hydroxy-2-methyl-2-(E)-butenyl4-diphosphate=>Nicotinamideadeninedinucleotide+H2OH2O+Dimethylallyldiphosphate (DMPPS), EC 1.17.1.2
   H+_H + Nicotinamide adenine dinucleotide - reduced_C21H27N7O14P2 + 1-hydroxy-2-methyl-2-(E)-butenyl 4-diphosphate_C5H9O8P2 => Nicotinamide adenine dinucleotide_C21H26N7O14P2 + H2O H2O_H2O + Dimethylallyl diphosphate_C5H9O7P2  (4)
   Genes: BP1237

19. Isopentenyldiphosphate+Dimethylallyldiphosphate=>Diphosphate+Geranyldiphosphate (DMATT), EC 2.5.1.1
   Isopentenyl diphosphate_C5H9O7P2 + Dimethylallyl diphosphate_C5H9O7P2 => Diphosphate_HO7P2 + Geranyl diphosphate_C10H17O7P2  (4)
   Genes: BP2799

20. H++ATPC10H12N5O13P3+L-Serine<=>Diphosphate+L-seryl-AMP (SERASr)
   H+_H + ATP C10H12N5O13P3_C10H12N5O13P3 + L-Serine_C3H7NO3 <=> Diphosphate_HO7P2 + L-seryl-AMP_C13H19N6O9P  (4)
   Genes: BP2987

21. Isopentenyldiphosphate<=>Dimethylallyldiphosphate (IPDDI), EC 5.3.3.2
   Isopentenyl diphosphate_C5H9O7P2 <=> Dimethylallyl diphosphate_C5H9O7P2  (4)
   Genes: BP3745

22. Bis-molybdenumcofactor+H++GTPC10H12N5O14P3=>Diphosphate+Bis-molybdopterinmono-guaninedinucleotide (BMOGDS1)
   Bis-molybdenum cofactor_C20H20N10O13P2S4Mo + H+_H + GTP C10H12N5O14P3_C10H12N5O14P3 => Diphosphate_HO7P2 + Bis-molybdopterin mono-guanine dinucleotide_C30H32N15O20P3S4Mo  (4)
   Genes: BP1466

23. H++Bis-molybdopterinmono-guaninedinucleotide+GTPC10H12N5O14P3=>Diphosphate+Bis-molybdopteringuaninedinucleotide (BMOGDS2)
   H+_H + Bis-molybdopterin mono-guanine dinucleotide_C30H32N15O20P3S4Mo + GTP C10H12N5O14P3_C10H12N5O14P3 => Diphosphate_HO7P2 + Bis-molybdopterin guanine dinucleotide_C40H44N20O27P4S4Mo  (4)
   Genes: BP1466

24. H++FMNC17H19N4O9P+Nicotinamideadeninedinucleotidephosphate-reduced=>Nicotinamideadeninedinucleotidephosphate+ReducedFMN (FMNRx2), EC 1.5.1.38, 1.5.1.39
   H+_H + FMN C17H19N4O9P_C17H19N4O9P + Nicotinamide adenine dinucleotide phosphate - reduced_C21H26N7O17P3 => Nicotinamide adenine dinucleotide phosphate_C21H25N7O17P3 + Reduced FMN_C17H21N4O9P  (4)
   Genes: BP0362 and BP1817

25. H++Malonyl-CoAmethylester+Malonyl-[acyl-carrierprotein]=>CoenzymeA+3-Oxo-glutaryl-[acyl-carrierprotein]methylester+CO2CO2 (OGMEACPS)
   H+_H + Malonyl-CoA methyl ester_C25H36N7O19P3S + Malonyl-[acyl-carrier protein]_C14H22N2O10PRS => Coenzyme A_C21H32N7O16P3S + 3-Oxo-glutaryl-[acyl-carrier protein] methyl ester_C17H27N2O11PRS + CO2 CO2_CO2  (4)
   Genes: BP2443

26. Apoprotein[acylcarrierprotein]+CoenzymeA=>H++Adenosine3',5'-bisphosphate+Acylcarrierprotein (ACPS1), EC 2.7.8.7
   Apoprotein [acyl carrier protein]_RHO + Coenzyme A_C21H32N7O16P3S => H+_H + Adenosine 3',5'-bisphosphate_C10H11N5O10P2 + Acyl carrier protein_C11H21N2O7PRS  (4)
   Genes: BP2079

27. H++3-Oxo-glutaryl-[acyl-carrierprotein]methylester+Nicotinamideadeninedinucleotidephosphate-reduced=>Nicotinamideadeninedinucleotidephosphate+3-Hydroxyglutaryl-[acyl-carrierprotein]methylester (OGMEACPR)
   H+_H + 3-Oxo-glutaryl-[acyl-carrier protein] methyl ester_C17H27N2O11PRS + Nicotinamide adenine dinucleotide phosphate - reduced_C21H26N7O17P3 => Nicotinamide adenine dinucleotide phosphate_C21H25N7O17P3 + 3-Hydroxyglutaryl-[acyl-carrier protein] methyl ester_C17H29N2O11PRS  (4)
   Genes: BP2441

28. 3-Hydroxyglutaryl-[acyl-carrierprotein]methylester=>Enoylglutaryl-[acyl-carrierprotein]methylester+H2OH2O (OGMEACPD), EC 4.2.1.59
   3-Hydroxyglutaryl-[acyl-carrier protein] methyl ester_C17H29N2O11PRS => Enoylglutaryl-[acyl-carrier protein] methyl ester_C17H27N2O10PRS + H2O H2O_H2O  (4)
   Genes: BP1430

29. Enoylglutaryl-[acyl-carrierprotein]methylester+H++Nicotinamideadeninedinucleotidephosphate-reduced=>Nicotinamideadeninedinucleotidephosphate+Glutaryl-[acyl-carrierprotein]methylester (EGMEACPR), EC 1.3.1.10
   Enoylglutaryl-[acyl-carrier protein] methyl ester_C17H27N2O10PRS + H+_H + Nicotinamide adenine dinucleotide phosphate - reduced_C21H26N7O17P3 => Nicotinamide adenine dinucleotide phosphate_C21H25N7O17P3 + Glutaryl-[acyl-carrier protein] methyl ester_C17H29N2O10PRS  (4)
   Genes: BP3215

30. RiboflavinC17H20N4O6+H++Nicotinamideadeninedinucleotide-reduced=>Nicotinamideadeninedinucleotide+Reducedriboflavin (FLVRx), EC 1.5.1.41, 1.5.1.36
   Riboflavin C17H20N4O6_C17H20N4O6 + H+_H + Nicotinamide adenine dinucleotide - reduced_C21H27N7O14P2 => Nicotinamide adenine dinucleotide_C21H26N7O14P2 + Reduced riboflavin_C17H22N4O6  (4)
   Genes: BP0362 and BP1817

31. Octanoyl-ACP(n-C8:0ACP)+H+=>Octanoate(proteinbound)+Acylcarrierprotein (LIPOCT)
   Octanoyl-ACP (n-C8:0ACP)_C19H35N2O8PRS + H+_H => Octanoate (protein bound)_C8H15O + Acyl carrier protein_C11H21N2O7PRS  (4)
   Genes: BP0105

32. H++2-Methyl-4-amino-5-hydroxymethylpyrimidinediphosphate+4-Methyl-5-(2-phosphoethyl)-thiazole=>Diphosphate+Thiaminmonophosphate (TMPPP), EC 2.5.1.3
   H+_H + 2-Methyl-4-amino-5-hydroxymethylpyrimidine diphosphate_C6H8N3O7P2 + 4-Methyl-5-(2-phosphoethyl)-thiazole_C6H8NO4PS => Diphosphate_HO7P2 + Thiamin monophosphate_C12H16N4O4PS  (4)
   Genes: BP0316

33. ATPC10H12N5O13P3+Thiaminmonophosphate=>ADPC10H12N5O10P2+Thiaminediphosphate (TMPK), EC 2.7.4.16
   ATP C10H12N5O13P3_C10H12N5O13P3 + Thiamin monophosphate_C12H16N4O4PS => ADP C10H12N5O10P2_C10H12N5O10P2 + Thiamine diphosphate_C12H16N4O7P2S  (4)
   Genes: BP3487

34. H++IscUwithbound[2Fe-2S]cluster=>[2Fe-2S]iron-sulfurcluster+IscUscaffoldprotein (I2FE2ST)
   4 H+_H + IscU with bound [2Fe-2S] cluster_H4O2S8Fe2R => [2Fe-2S] iron-sulfur cluster_S2Fe2 + IscU scaffold protein_H8O2S6R  (4)
   Genes: BP1800

35. [2Fe-1S]desulfuratediron-sulfurcluster+IscUscaffoldprotein+IscSwithboundsulfur=>H++IscSsulfuracceptorprotein+IscUwithbound[2Fe-2S]cluster (I2FE2SR)
   [2Fe-1S] desulfurated iron-sulfur cluster_SFe2 + IscU scaffold protein_H8O2S6R + IscS with bound sulfur_HS2R => 4 H+_H + IscS sulfur acceptor protein_HSR + IscU with bound [2Fe-2S] cluster_H4O2S8Fe2R  (4)
   Genes: BP1800

36. H++ATPC10H12N5O13P3+Pantetheine4'-phosphate=>Diphosphate+Dephospho-CoA (PTPATi), EC 2.7.7.3
   H+_H + ATP C10H12N5O13P3_C10H12N5O13P3 + Pantetheine 4'-phosphate_C11H21N2O7PS => Diphosphate_HO7P2 + Dephospho-CoA_C21H33N7O13P2S  (4)
   Genes: BP3471

37. Dephospho-CoA+ATPC10H12N5O13P3=>H++CoenzymeA+ADPC10H12N5O10P2 (DPCOAK), EC 2.7.1.24
   Dephospho-CoA_C21H33N7O13P2S + ATP C10H12N5O13P3_C10H12N5O13P3 => H+_H + Coenzyme A_C21H32N7O16P3S + ADP C10H12N5O10P2_C10H12N5O10P2  (4)
   Genes: BP3817

38. Molybdenumcofactor+H++GTPC10H12N5O14P3=>Diphosphate+Molybdopteringuaninedinucleotide (MOGDS)
   Molybdenum cofactor_C10H10N5O8PS2Mo + H+_H + GTP C10H12N5O14P3_C10H12N5O14P3 => Diphosphate_HO7P2 + Molybdopterin guanine dinucleotide_C20H22N10O15P2S2Mo  (4)
   Genes: BP1466

39. RiboflavinC17H20N4O6+H++Nicotinamideadeninedinucleotidephosphate-reduced=>Nicotinamideadeninedinucleotidephosphate+Reducedriboflavin (FLVR), EC 1.5.1.41, 1.5.1.30
   Riboflavin C17H20N4O6_C17H20N4O6 + H+_H + Nicotinamide adenine dinucleotide phosphate - reduced_C21H26N7O17P3 => Nicotinamide adenine dinucleotide phosphate_C21H25N7O17P3 + Reduced riboflavin_C17H22N4O6  (4)
   Genes: BP0362 and BP1817

40. H++Nicotinamideadeninedinucleotidephosphate-reduced+1-deoxy-D-xylulose5-phosphate=>Nicotinamideadeninedinucleotidephosphate+2-C-methyl-D-erythritol4-phosphate (DXPRIi), EC 1.1.1.267
   H+_H + Nicotinamide adenine dinucleotide phosphate - reduced_C21H26N7O17P3 + 1-deoxy-D-xylulose 5-phosphate_C5H9O7P => Nicotinamide adenine dinucleotide phosphate_C21H25N7O17P3 + 2-C-methyl-D-erythritol 4-phosphate_C5H11O7P  (4)
   Genes: BP1425

41. H++CTPC9H12N3O14P3+2-C-methyl-D-erythritol4-phosphate=>4-(cytidine5'-diphospho)-2-C-methyl-D-erythritol+Diphosphate (MEPCT), EC 2.7.7.60
   H+_H + CTP C9H12N3O14P3_C9H12N3O14P3 + 2-C-methyl-D-erythritol 4-phosphate_C5H11O7P => 4-(cytidine 5'-diphospho)-2-C-methyl-D-erythritol_C14H23N3O14P2 + Diphosphate_HO7P2  (4)
   Genes: BP0865

42. 4-(cytidine5'-diphospho)-2-C-methyl-D-erythritol+ATPC10H12N5O13P3=>H++2-phospho-4-(cytidine5'-diphospho)-2-C-methyl-D-erythritol+ADPC10H12N5O10P2 (CDPMEK), EC 2.7.1.148
   4-(cytidine 5'-diphospho)-2-C-methyl-D-erythritol_C14H23N3O14P2 + ATP C10H12N5O13P3_C10H12N5O13P3 => H+_H + 2-phospho-4-(cytidine 5'-diphospho)-2-C-methyl-D-erythritol_C14H22N3O17P3 + ADP C10H12N5O10P2_C10H12N5O10P2  (4)
   Genes: BP3126

43. 2-phospho-4-(cytidine5'-diphospho)-2-C-methyl-D-erythritol=>2-C-methyl-D-erythritol2,4-cyclodiphosphate+CMPC9H12N3O8P (MECDPS), EC 4.6.1.12
   2-phospho-4-(cytidine 5'-diphospho)-2-C-methyl-D-erythritol_C14H22N3O17P3 => 2-C-methyl-D-erythritol 2,4-cyclodiphosphate_C5H10O9P2 + CMP C9H12N3O8P_C9H12N3O8P  (4)
   Genes: BP0866

44. H++Adenylatedmolybdopterin+Molybdate=>AMPC10H12N5O7P+Molybdenumcofactor+Copper+H2OH2O (MOCOS)
   2 H+_H + Adenylated molybdopterin_C20H22N10O12P2S2Cu + Molybdate_MoO4 => AMP C10H12N5O7P_C10H12N5O7P + Molybdenum cofactor_C10H10N5O8PS2Mo + Copper_Cu + H2O H2O_H2O  (4)
   Genes: BP1465

45. Cyclicpyranopterinmonophosphate+Copper+MoaDProteinwiththiocarboxylate=>H++Molybdopterin+MoaDProteinwithcarboxylate (MPTS)
   Cyclic pyranopterin monophosphate_C10H13N5O8P + Copper_Cu + 2 MoaD Protein with thiocarboxylate_C1H1O1S1X => 5 H+_H + Molybdopterin_C10H10N5O6PS2Cu + 2 MoaD Protein with carboxylate_C1O2X  (4)
   Genes: BP2709

46. Nicotinamideadeninedinucleotide+Hydroxymethylglutathione<=>H++Nicotinamideadeninedinucleotide-reduced+S-Formylglutathione (FALDH2), EC 1.1.1.284
   Nicotinamide adenine dinucleotide_C21H26N7O14P2 + Hydroxymethylglutathione_C11H18N3O7S <=> H+_H + Nicotinamide adenine dinucleotide - reduced_C21H27N7O14P2 + S-Formylglutathione_C11H16N3O7S  (4)
   Genes: BP3751

47. H2OH2O+S-Formylglutathione=>H++Formate+Reducedglutathione (SFGTHi), EC 3.1.2.12
   H2O H2O_H2O + S-Formylglutathione_C11H16N3O7S => H+_H + Formate_CH1O2 + Reduced glutathione_C10H16N3O6S  (4)
   Genes: BP3750

48. Oxidizedglutathione+H++Nicotinamideadeninedinucleotidephosphate-reduced<=>Nicotinamideadeninedinucleotidephosphate+Reducedglutathione (GTHOr), EC 1.8.1.7
   Oxidized glutathione_C20H30N6O12S2 + H+_H + Nicotinamide adenine dinucleotide phosphate - reduced_C21H26N7O17P3 <=> Nicotinamide adenine dinucleotide phosphate_C21H25N7O17P3 + 2 Reduced glutathione_C10H16N3O6S  (4)
   Genes: BP2120

49. H++O2O2+CoproporphyrinogenIII=>ProtoporphyrinogenIX+H2OH2O+CO2CO2 (CPPPGO), EC 1.3.3.3
   2 H+_H + O2 O2_O2 + Coproporphyrinogen III_C36H40N4O8 => Protoporphyrinogen IX_C34H38N4O4 + 2 H2O H2O_H2O + 2 CO2 CO2_CO2  (4)
   Genes: BP2310

50. H++Nicotinamideadeninedinucleotide-reduced+Flavinadeninedinucleotideoxidized=>Flavinadeninedinucleotidereduced+Nicotinamideadeninedinucleotide (FADRx), EC 1.5.1.45, 1.5.1.36, 1.5.1.37
   H+_H + Nicotinamide adenine dinucleotide - reduced_C21H27N7O14P2 + Flavin adenine dinucleotide oxidized_C27H31N9O15P2 => Flavin adenine dinucleotide reduced_C27H33N9O15P2 + Nicotinamide adenine dinucleotide_C21H26N7O14P2  (4)
   Genes: BP0362 and BP1817

51. Nicotinamideadeninedinucleotide+D-Erythrose4-phosphate+H2OH2O<=>H++Nicotinamideadeninedinucleotide-reduced+4-Phospho-D-erythronate (E4PD), EC 1.2.1.72
   Nicotinamide adenine dinucleotide_C21H26N7O14P2 + D-Erythrose 4-phosphate_C4H7O7P + H2O H2O_H2O <=> 2 H+_H + Nicotinamide adenine dinucleotide - reduced_C21H27N7O14P2 + 4-Phospho-D-erythronate_C4H6O8P  (4)
   Genes: BP1000

52. H++Pyruvate+Glyceraldehyde3-phosphate=>CO2CO2+1-deoxy-D-xylulose5-phosphate (DXPS), EC 2.2.1.7
   H+_H + Pyruvate_C3H3O3 + Glyceraldehyde 3-phosphate_C3H5O6P => CO2 CO2_CO2 + 1-deoxy-D-xylulose 5-phosphate_C5H9O7P  (4)
   Genes: BP2798

53. O-Phospho-4-hydroxy-L-threonine+Nicotinamideadeninedinucleotide+1-deoxy-D-xylulose5-phosphate=>H++Nicotinamideadeninedinucleotide-reduced+H2OH2O+Pyridoxine5'-phosphate+CO2CO2+Phosphate (PDX5PS)
   O-Phospho-4-hydroxy-L-threonine_C4H8NO7P + Nicotinamide adenine dinucleotide_C21H26N7O14P2 + 1-deoxy-D-xylulose 5-phosphate_C5H9O7P => H+_H + Nicotinamide adenine dinucleotide - reduced_C21H27N7O14P2 + 2 H2O H2O_H2O + Pyridoxine 5'-phosphate_C8H10NO6P + CO2 CO2_CO2 + Phosphate_HO4P  (4)
   Genes: BP2078

54. H++Molybdopterin+ATPC10H12N5O13P3=>Diphosphate+Adenylatedmolybdopterin (MPTAT), EC 2.7.7.75
   H+_H + Molybdopterin_C10H10N5O6PS2Cu + ATP C10H12N5O13P3_C10H12N5O13P3 => Diphosphate_HO7P2 + Adenylated molybdopterin_C20H22N10O12P2S2Cu  (4)
   Genes: BP1015

55. Tungstenbindingcofactor+Adenylatedmolybdopterin=>AMPC10H12N5O7P+Tungstenbispterincofactor+Copper (BWCOS)
   Tungsten binding cofactor_C10H10N5O8PS2W + Adenylated molybdopterin_C20H22N10O12P2S2Cu => AMP C10H12N5O7P_C10H12N5O7P + Tungsten bispterin cofactor_C20H20N10O13P2S4W + Copper_Cu  (4)
   Genes: BP1465

56. H++Tungstenbispterincofactor+GTPC10H12N5O14P3=>Diphosphate+Tungstenbispterincofactormono-guaninedinucleotide (BWCOGDS1)
   H+_H + Tungsten bispterin cofactor_C20H20N10O13P2S4W + GTP C10H12N5O14P3_C10H12N5O14P3 => Diphosphate_HO7P2 + Tungsten bispterin cofactor mono-guanine dinucleotide_C30H32N15O20P3S4W  (4)
   Genes: BP1466

57. Tungstenbispterincofactormono-guaninedinucleotide+H++GTPC10H12N5O14P3=>Diphosphate+Tungstenbispterincofactorguaninedinucleotide (BWCOGDS2)
   Tungsten bispterin cofactor mono-guanine dinucleotide_C30H32N15O20P3S4W + H+_H + GTP C10H12N5O14P3_C10H12N5O14P3 => Diphosphate_HO7P2 + Tungsten bispterin cofactor guanine dinucleotide_C40H44N20O27P4S4W  (4)
   Genes: BP1466

58. Molybdenumcofactor+Adenylatedmolybdopterin=>AMPC10H12N5O7P+Bis-molybdenumcofactor+Copper (BMOCOS)
   Molybdenum cofactor_C10H10N5O8PS2Mo + Adenylated molybdopterin_C20H22N10O12P2S2Cu => AMP C10H12N5O7P_C10H12N5O7P + Bis-molybdenum cofactor_C20H20N10O13P2S4Mo + Copper_Cu  (4)
   Genes: BP1465

59. H++Tungstate+Adenylatedmolybdopterin=>AMPC10H12N5O7P+Tungstenbindingcofactor+Copper+H2OH2O (WCOS)
   2 H+_H + Tungstate_O4W1 + Adenylated molybdopterin_C20H22N10O12P2S2Cu => AMP C10H12N5O7P_C10H12N5O7P + Tungsten binding cofactor_C10H10N5O8PS2W + Copper_Cu + H2O H2O_H2O  (4)
   Genes: BP1465

60. H++Nicotinamideadeninedinucleotidephosphate-reduced+7-cyano-7-carbaguanine=>Nicotinamideadeninedinucleotidephosphate+7-aminomethyl-7-deazaguanine (CDGR), EC 1.7.1.13
   3 H+_H + 2 Nicotinamide adenine dinucleotide phosphate - reduced_C21H26N7O17P3 + 7-cyano-7-carbaguanine_C7H5N5O => 2 Nicotinamide adenine dinucleotide phosphate_C21H25N7O17P3 + 7-aminomethyl-7-deazaguanine_C7H10N5O  (4)
   Genes: BP2084

61. H++Nicotinamideadeninedinucleotidephosphate-reduced+3-Oxo-pimeloyl-[acyl-carrierprotein]methylester=>Nicotinamideadeninedinucleotidephosphate+3-Hydroxypimeloyl-[acyl-carrierprotein]methylester (OPMEACPR)
   H+_H + Nicotinamide adenine dinucleotide phosphate - reduced_C21H26N7O17P3 + 3-Oxo-pimeloyl-[acyl-carrier protein] methyl ester_C19H31N2O11PRS => Nicotinamide adenine dinucleotide phosphate_C21H25N7O17P3 + 3-Hydroxypimeloyl-[acyl-carrier protein] methyl ester_C19H33N2O11PRS  (4)
   Genes: BP2441

62. 3-Hydroxypimeloyl-[acyl-carrierprotein]methylester=>H2OH2O+Enoylpimeloyl-[acyl-carrierprotein]methylester (OPMEACPD), EC 4.2.1.59
   3-Hydroxypimeloyl-[acyl-carrier protein] methyl ester_C19H33N2O11PRS => H2O H2O_H2O + Enoylpimeloyl-[acyl-carrier protein] methyl ester_C19H31N2O10PRS  (4)
   Genes: BP1430

63. H++Nicotinamideadeninedinucleotidephosphate-reduced+Enoylpimeloyl-[acyl-carrierprotein]methylester=>Nicotinamideadeninedinucleotidephosphate+Pimeloyl-[acyl-carrierprotein]methylester (EPMEACPR), EC 1.3.1.10
   H+_H + Nicotinamide adenine dinucleotide phosphate - reduced_C21H26N7O17P3 + Enoylpimeloyl-[acyl-carrier protein] methyl ester_C19H31N2O10PRS => Nicotinamide adenine dinucleotide phosphate_C21H25N7O17P3 + Pimeloyl-[acyl-carrier protein] methyl ester_C19H33N2O10PRS  (4)
   Genes: BP3215